Lactobacillus rhamnosus L31 (Tjmoutinho/Lactobacillus): Valine, leucine and isoleucine degradation
Organism: Lacticaseibacillus rhamnosus
4 reactions and 2 genes.
The model file names no subsystems; reactions are grouped by the subsystem or pathway that their identifiers have in BiGG, VMH, KEGG or MetaCyc, so a group may be only a fragment of its pathway.

1. L-Isoleucine:2-oxoglutarate aminotransferase, EC 2.6.1.42
   2-Oxoglutarate + L-Isoleucine <-> L-Glutamate + 3MOP  (cytosol)
   Genes: 1390386_._3_._peg_._1178

2. L-Valine:2-oxoglutarate aminotransferase, EC 2.6.1.42, 2.6.1.6
   2-Oxoglutarate + L-Valine <-> L-Glutamate + 3-Methyl-2-oxobutanoate  (cytosol)
   Genes: 1390386_._3_._peg_._1178

3. L-Leucine:2-oxoglutarate aminotransferase, EC 2.6.1.42, 2.6.1.6, 2.6.1.67
   2-Oxoglutarate + L-Leucine <-> L-Glutamate + 4MOP  (cytosol)
   Genes: 1390386_._3_._peg_._1178

4. acetyl-CoA:propanoyl-CoA 2-C-acetyltransferase, EC 2.3.1.16, 2.3.1.9
   Acetyl-CoA + Propionyl-CoA <-> CoA + 2-Methylacetoacetyl-CoA  (cytosol)
   Genes: 1390386_._3_._peg_._986

Genes: 1390386_._3_._peg_._1178, 1390386_._3_._peg_._986